A KEGG organism pathway
Organism: Chitinophaga sp. 180180018-2 (Prokaryotes > Bacteria > Bacteroidota > Chitinophaga)
The steps and any description are KEGG's general ones. This genome's genes are matched to them by orthology.
Only part of this genome's gene assignments is listed here.

## Reaction sequence 1 (genes listed for only part of it)
1) L-Ornithine <=> L-Glutamate 5-semialdehyde. L-Ornithine + 2-Oxoglutarate <=> L-Glutamate 5-semialdehyde + L-Glutamate (R00667, EC 2.6.1.13). Catalysed by ornithine--oxo-acid transaminase: rocD (UNH65_14165).
2) L-Glutamate 5-semialdehyde <=> (S)-1-Pyrroline-5-carboxylate. L-Glutamate 5-semialdehyde <=> (S)-1-Pyrroline-5-carboxylate + H2O (R03314). Non-enzymatic.
3) (S)-1-Pyrroline-5-carboxylate <=> L-Proline. L-Proline + NAD+ <=> (S)-1-Pyrroline-5-carboxylate + NADH + H+ (R01248, EC 1.5.1.2). Catalysed by pyrroline-5-carboxylate reductase: proC (UNH65_30440). Alternatively: L-Proline + NADP+ <=> (S)-1-Pyrroline-5-carboxylate + NADPH + H+ (R01251, EC 1.5.1.2). Catalysed by pyrroline-5-carboxylate reductase: proC.
4) L-Proline => (S)-1-Pyrroline-5-carboxylate. Reaction R01253.

## Further reactions
- L-Arginine => Agmatine. L-Arginine <=> Agmatine + CO2 (R00566, EC 4.1.1.19). Catalysed by arginine decarboxylase: speA (UNH65_21805).
- L-Arginine => L-Ornithine. L-Arginine + H2O <=> L-Ornithine + Urea (R00551, EC 3.5.3.1). Catalysed by arginase: UNH65_21220.
- L-1-Pyrroline-3-hydroxy-5-carboxylate => Hydroxyproline. Hydroxyproline + NAD+ <=> L-1-Pyrroline-3-hydroxy-5-carboxylate + NADH + H+ (R03291, EC 1.5.1.2). Catalysed by pyrroline-5-carboxylate reductase: proC.
- L-1-Pyrroline-3-hydroxy-5-carboxylate => Hydroxyproline. Hydroxyproline + NADP+ <=> L-1-Pyrroline-3-hydroxy-5-carboxylate + NADPH + H+ (R03293, EC 1.5.1.2). Catalysed by pyrroline-5-carboxylate reductase: proC.
- L-erythro-4-Hydroxyglutamate => (4R)-4-Hydroxy-2-oxoglutarate. L-erythro-4-Hydroxyglutamate + 2-Oxoglutarate <=> (4R)-4-Hydroxy-2-oxoglutarate + L-Glutamate (R05052, EC 2.6.1.1). Catalysed by aspartate aminotransferase: UNH65_30645.

This pathway is Arginine and proline metabolism - Chitinophaga sp. 180180018-2.
KEGG pathway chii00330
Class: Metabolism > Amino acid metabolism
